Mada85 (Talon-Jost/SynCom): arachidonate metabolites biosynthesis
Organism: an organism or community that the file does not name
5 reactions and 4 genes.

1. leukotriene-C4 hydrolase (rxn02727_c0), EC 2.3.2.2
   H2O + Leukotriene C4 <-> L-Glutamate + LTD4  (cytosol)
   Genes: gnl_DSMZ_unitig_0_quiver_consensus_2064800_2063256

2. (15S)-15-Hydroxy-5,8,11-cis-13-trans-icosatetraenoate:NAD+ 15-oxidoreductase (rxn03112_c0), EC 1.1.1.232
   NAD + 15(S)-HETE <-> H+ + NADH + 15-OxoETE  (cytosol)
   Genes: gnl_DSMZ_unitig_0_quiver_consensus_1069854_1071071

3. (15S)-15-Hydroxy-5,8,11-cis-13-trans-icosatetraenoate:NADP+ 15-oxidoreductase (rxn03113_c0), EC 1.1.1.232
   NADP + 15(S)-HETE <-> H+ + NADPH + 15-OxoETE  (cytosol)
   Genes: gnl_DSMZ_unitig_0_quiver_consensus_1069854_1071071

4. (5Z)-(15S)-11alpha-hydroxy-9,15-dioxoprostanoate:NAD+ delta13-oxidoreductase (rxn03133_c0), EC 1.3.1.48
   H+ + NADH + (5Z,13E)-11alpha-Hydroxy-9,15-dioxoprost-13-enoate -> NAD + (5Z)-(15S)-11alpha-Hydroxy-9,15-dioxoprostanoate  (cytosol)
   Genes: gnl_DSMZ_unitig_0_quiver_consensus_187466_186456 or gnl_DSMZ_unitig_0_quiver_consensus_511970_512977

5. (5Z)-(15S)-11alpha-hydroxy-9,15-dioxoprostanoate:NADP+ delta13-oxidoreductase (rxn03134_c0), EC 1.3.1.48
   H+ + NADPH + (5Z,13E)-11alpha-Hydroxy-9,15-dioxoprost-13-enoate -> NADP + (5Z)-(15S)-11alpha-Hydroxy-9,15-dioxoprostanoate  (cytosol)
   Genes: gnl_DSMZ_unitig_0_quiver_consensus_187466_186456 or gnl_DSMZ_unitig_0_quiver_consensus_511970_512977

Genes: gnl_DSMZ_unitig_0_quiver_consensus_2064800_2063256, gnl_DSMZ_unitig_0_quiver_consensus_1069854_1071071, gnl_DSMZ_unitig_0_quiver_consensus_187466_186456, gnl_DSMZ_unitig_0_quiver_consensus_511970_512977